GCA_000165735.1 (dienerlab/2026_strain_course): formaldehyde assimilation I (serine pathway)
Organism: an organism or community that the file does not name
9 reactions and 3 genes.

1. 2-phospho-D-glycerate hydro-lyase (phosphoenolpyruvate-forming) (rxn00459_c0), EC 4.2.1.11
   2-Phospho-D-glycerate <-> H2O + Phosphoenolpyruvate  (cytosol)
   Genes: GL538177_1_14

2. D-Glycerate:NAD+ 2-oxidoreductase (rxn01011_c0), EC 1.1.1.29
   NAD + Glycerate <-> H+ + NADH + Hydroxypyruvate  (cytosol)
   Genes: GL538208_1_310

3. D-Glycerate:NADP+ 2-oxidoreductase (rxn01013_c0), EC 1.1.1.81
   NADP + Glycerate <-> H+ + NADPH + Hydroxypyruvate  (cytosol)
   Genes: GL538208_1_310

4. 2-Phospho-D-glycerate 2,3-phosphomutase (rxn01106_c0), EC 5.4.2.12
   2-Phospho-D-glycerate <-> 3-Phosphoglycerate  (cytosol)
   Genes: GL538212_1_94

5. 3-phospho-D-glycerate 1,2-phosphomutase (rxn01216_c0), EC 5.4.2.11
   H+ + 1,3-Bisphospho-D-glycerate -> DPG  (cytosol)

6. 2,3-bisphospho-D-glycerate 2-phosphohydrolase (rxn01104_c0), EC 5.4.2.11
   H2O + DPG -> Phosphate + 2 H+ + 3-Phosphoglycerate  (cytosol)

7. 3-Phospho-D-erythronate hydro-lyase (rxn02936_c0), EC 4.2.1.11
   3-Phospho-D-erythronate <-> H2O + Phosphoenol-4-deoxy-3-tetrulosonate  (cytosol)
   Genes: GL538177_1_14

8. 5,10-Methylenetetrahydrofolate:glycine hydroxymethyltransferase (rxn00692_c0), EC 2.1.2.1
   H2O + Glycine + 5-10-Methylenetetrahydrofolate <-> L-Serine + Tetrahydrofolate  (cytosol)

9. 5,10-methylenetetrahydromethanopterin:glycine hydroxymethyltransferase (rxn15964_c0), EC 2.1.2.1
   L-Serine + H4MPT -> H2O + Glycine + 5,10-Methylenetetrahydromethanopterin  (cytosol) Closed in the default model.